Biotin metabolism in Centipeda periodontii DSM 2778
Subsystem of 888060.3 (emmamglass/ProbioticsAndWomensHealth), a genome-scale metabolic model of Centipeda periodontii DSM 2778. It holds 4 reactions and 4 genes.
The model file names no subsystems; reactions are grouped by the subsystem or pathway that their identifiers have in BiGG, VMH, KEGG or MetaCyc, so a group may be only a fragment of its pathway.
Identifiers like selt:BCS37_01385 are KEGG genes, often of other species, which seem to stand in for this genome's matching genes.

- 8-Amino-7-oxononanoate + S-Adenosyl-L-methionine <-> S-Adenosyl-4-methylthio-2-oxobutanoate + 7-8-Diaminononanoate in the cytosol. 7,8-diaminonanoate transaminase (EC 2.6.1.62), encoded by selt:BCS37_01385.
- 7-8-Diaminononanoate + ATP + CO2 -> Dethiobiotin + ADP + Phosphate + 3 H+ in the cytosol. 7,8-Diaminononanoate:carbon-dioxide cyclo-ligase (EC 6.3.3.3), encoded by selt:BCS37_01380.
- BIOT + ATP -> Biotinyl-5-AMP + PPi in the cytosol. Biotin:CoA ligase (AMP-forming) (EC 6.2.1.11, 6.3.4.10, 6.3.4.11), encoded by wci:WS105_0555 or selt:BCS37_04190.
- Apo-[carboxylase] + Biotinyl-5-AMP <-> Holo-[carboxylase] + AMP + 2 H+ in the cytosol. Biotinyl-5'-AMP:apo-[carboxylase] ligase (AMP-forming) (EC 6.3.4.10, 6.3.4.11, 6.3.4.15), encoded by wci:WS105_0555 or selt:BCS37_04190.